GintestinalisAssemblageEP15 (maureencarey/paradigm), a genome-scale metabolic model of an organism or community that the file does not name: subsystems with one or two reactions
The model file names no subsystems; reactions are grouped by the subsystem or pathway that their identifiers have in BiGG, VMH, KEGG or MetaCyc, so a group may be only a fragment of its pathway.

Folate Metabolism
1. Glycine Cleavage System, EC 1.4.4.2, 2.1.2.10, 1.8.1.4
   Glycine + NAD+ + 5,6,7,8-Tetrahydrofolate -> CO2 + 5,10-Methylenetetrahydrofolate + NADH + Ammonium  (cytoplasm)
   Genes: GLP15_3050-t26_1-p1
2. Tetrahydrofolate aminomethyltransferase, EC 2.1.2.10
   H2O + 5,10-Methenyltetrahydrofolate -> 5-Formyltetrahydrofolate + H+  (cytoplasm)

Biomass and maintenance functions
1. Nucleoside-triphosphatase (ATP), EC 3.6.3.29, 3.6.3.7, 3.6.3.27, 3.6.3.50, 3.6.3.23, 3.6.3.12, 3.6.3.15, 3.6.4.4, 3.6.3.2, 3.6.3.18, 3.6.3.21, 3.6.3.36, 3.6.3.6, 3.6.4.12, 3.6.3.42, 3.6.3.17, 3.6.4.9, 3.6.4.3, 3.6.3.54, 3.6.3.35, 3.6.3.24, 3.6.4.8, 3.6.3.26, 3.6.4.10, 3.6.3.49, 3.6.1.15, 3.6.3.20, 3.6.3.25, 3.6.3.32, 3.6.3.43, 3.6.3.5, 3.6.3.30, 3.6.1.5, 3.6.3.22, 3.6.3.11, 3.6.3.46, 3.6.1.3, 3.6.3.41, 3.6.3.47, 3.6.1.8, 3.6.3.16, 3.6.3.53, 3.6.3.1, 3.6.4.5, 3.6.3.37, 3.6.3.34, 3.6.3.48, 3.6.3.44, 3.6.4.2, 3.6.3.4, 3.6.4.1, 3.6.3.28, 3.6.3.3, 3.6.3.51, 3.6.3.19, 3.6.4.13, 3.6.3.33, 3.6.3.39, 3.6.4.11, 3.6.3.14, 3.6.4.7, 3.6.3.9, 3.6.3.40, 3.6.4.6, 3.6.3.52, 3.6.3.10, 3.6.3.31, 3.6.3.8, 3.6.3.38
   ATP + H2O -> ADP + H+ + Phosphate  (cytoplasm)
   Genes: GLP15_1480-t26_1-p1 or GLP15_2483-t26_1-p1 or GLP15_422-t26_1-p1 or GLP15_4728-t26_1-p1
2. ATP maintenance requirement, EC 3.6.3.29, 3.6.3.7, 3.6.3.27, 3.6.3.50, 3.6.3.23, 3.6.3.12, 3.6.3.15, 3.6.4.4, 3.6.3.2, 3.6.3.18, 3.6.3.21, 3.6.3.36, 3.6.3.6, 3.6.4.12, 3.6.3.42, 3.6.3.17, 3.6.4.9, 3.6.4.3, 3.6.3.54, 3.6.3.35, 3.6.3.24, 3.6.4.8, 3.6.3.26, 3.6.4.10, 3.6.3.49, 3.6.1.15, 3.6.3.20, 3.6.3.25, 3.6.3.32, 3.6.3.43, 3.6.3.5, 3.6.3.30, 3.6.1.5, 3.6.3.22, 3.6.3.11, 3.6.3.46, 3.6.1.3, 3.6.3.41, 3.6.3.47, 3.6.1.8, 3.6.3.16, 3.6.3.53, 3.6.3.1, 3.6.4.5, 3.6.3.37, 3.6.3.34, 3.6.3.48, 3.6.3.44, 3.6.4.2, 3.6.3.4, 3.6.4.1, 3.6.3.28, 3.6.3.3, 3.6.3.51, 3.6.3.19, 3.6.4.13, 3.6.3.33, 3.6.3.39, 3.6.4.11, 3.6.3.14, 3.6.4.7, 3.6.3.9, 3.6.3.40, 3.6.4.6, 3.6.3.52, 3.6.3.10, 3.6.3.31, 3.6.3.8, 3.6.3.38
   ATP + H2O -> ADP + H+ + Phosphate  (cytoplasm)

Arabinose Metabolism
1. D arabinose 1 dehydrogenase  NADP, EC 1.1.1.117
   D Arabinose + NADP+ -> D Arabinono 1 4 lactone + H+ + NADPH  (cytoplasm)
   Genes: GLP15_1649-t26_1-p1
2. ARAB1D1, EC 1.1.1.116, 1.1.1.117
   D Arabinose + NAD+ -> D Arabinono 1 4 lactone + H+ + NADH  (cytoplasm)
   Genes: GLP15_1649-t26_1-p1

Nicotinate and nicotinamide metabolism
1. NAPRTase (rev), EC 2.4.2.11
   H+ + Nicotinate + 5-Phospho-alpha-D-ribose 1-diphosphate -> Nicotinate D-ribonucleotide + Diphosphate  (cytoplasm)
   Genes: GLP15_1165-t26_1-p1

Aminosugar metabolism
1. UDP-N-acetylglucosamine 4-epimerase, EC 5.1.3.2, 5.1.3.7
   UDP-N-acetyl-D-glucosamine -> UDP-N-acetyl-D-galactosamine  (cytoplasm)
   Genes: GLP15_4908-t26_1-p1

Riboflavin metabolism
1. Acid phosphatase (FMN), EC 3.1.3.102, 3.1.3.2
   FMN + H2O -> Phosphate + Riboflavin  (cytoplasm)
   Genes: GLP15_201-t26_1-p1
2. 2 5 diamino 6 ribitylamino 4 3H  pyrimidinone 5  phosphate deaminase
   2 5 diamino 6 ribitylamino 4 3H pyrimidinone 5 phosphate + H2O + H+ -> 5-Amino-6-(5'-phosphoribitylamino)uracil + Ammonium  (cytoplasm)
   Genes: GLP15_2976-t26_1-p1

1 2 Propanediol Catabolism
1. Alcohol dehydrogenase Propanal, EC 1.1.1.202, 1.1.1.1
   H+ + NADH + Propanal -> NAD+ + 1-Propanol  (cytoplasm)
   Genes: GLP15_696-t26_1-p1

Central Metabolism
1. 1,3-propanediol dehydrogenase, EC 1.1.1.202
   3-Hydroxypropanal + H+ + NADH -> 1,3-Propanediol + NAD+  (cytoplasm)
   Genes: GLP15_2750-t26_1-p1 or GLP15_696-t26_1-p1
2. Pyruvate,phosphate dikinase., EC 2.7.9.1
   ATP + Phosphate + Pyruvate -> AMP + H+ + Phosphoenolpyruvate + Diphosphate  (cytoplasm)
   Genes: GLP15_1026-t26_1-p1

Nitrite metabolism
1. Hydroxylamine reductase, EC 1.7.1.10, 1.7.99.1
   2 H+ + Hydroxylamine + NADH -> H2O + NAD+ + Ammonium  (cytoplasm)
   Genes: GLP15_935-t26_1-p1
2. NTRARz
   Nitrate + Reduced thioredoxin -> H2O + Nitrite + Oxidized thioredoxin  (cytoplasm)
   Genes: GLP15_440-t26_1-p1

Cofactor recycling
1. Ferrocytochrome b5 recycle, cytosol
   Ferricytochrome b5 -> Ferrocytochrome b5  (cytoplasm)
   Genes: GLP15_3250-t26_1-p1

Drug metabolism - other enzymes
1. Cytochrome P-450 reductase, cytosol, EC 1.6.2.4
   Oxidized flavoprotein (cytochrome P-450) + H+ + NADPH -> Reduced flavoprotein (cytochrome P-450) + NADP+  (cytoplasm)
   Genes: GLP15_2599-t26_1-p1

Pantothenate and CoA biosynthesis
1. ATP:pantothenoyl-L-cysteine 4'-phosphotransferase, EC 2.7.1.33
   ATP + N-Pantothenoylcysteine -> N-((R)-4-Phosphopantothenoyl)-L-cysteine + ADP + H+  (cytoplasm)
   Genes: GLP15_4662-t26_1-p1
2. ATP:pantetheine 4'-phosphotransferase, EC 2.7.1.33, 2.7.1.34
   ATP + Pantetheine -> ADP + H+ + Pantetheine 4'-phosphate  (cytoplasm)
   Genes: GLP15_4662-t26_1-p1

Vitamin B6 metabolism
1. Pyridoxamine:oxygen oxidoreductase (deaminating), EC 1.4.3.5
   H2O + O2 + Pyridoxamine -> Hydrogen peroxide + Ammonium + Pyridoxal  (cytoplasm)
   Genes: GLP15_4536-t26_1-p1
2. Pyridoxine oxidase, EC 1.1.3.12, 1.4.3.5
   O2 + Pyridoxine -> Hydrogen peroxide + Pyridoxal  (cytoplasm)
   Genes: GLP15_4536-t26_1-p1

Fatty Acid Degradation
1. Fatty acid  CoA ligase  octadecanoate, EC 6.2.1.3
   ATP + CoA + Octadecanoate (n-C18:0) -> AMP + Diphosphate + Stearyl CoA n C180CoA  (cytoplasm)
   Genes: GLP15_2964-t26_1-p1
2. Fatty acid  CoA ligase  tetradecanoate
   ATP + CoA + Tetradecanoate (n-C14:0) -> AMP + Diphosphate + Tetradecanoyl-CoA (n-C14:0CoA)  (cytoplasm)
   Genes: GLP15_2964-t26_1-p1

Cofactor and Prosthetic Group Metabolism
1. Hydrogen peroxide reductase (thioredoxin), EC 1.11.1.16
   Hydrogen peroxide + Reduced thioredoxin -> 2 H2O + Oxidized thioredoxin  (cytoplasm)
   Genes: GLP15_440-t26_1-p1

Pentose and glucuronate interconversions
1. Arabinose reductase, EC 1.1.1.2, 1.1.1.21
   L-Arabinose + H+ + NADPH -> L Arabinitol + NADP+  (cytoplasm)
   Genes: GLP15_1649-t26_1-p1 or GLP15_3959-t26_1-p1

Cholesterol metabolism
1. Farnesyltranstransferase, EC 2.5.1.29
   Farnesyl diphosphate + Isopentenyl diphosphate -> Geranylgeranyl diphosphate + Diphosphate  (cytoplasm)
   Genes: GLP15_4726-t26_1-p1
2. Hydroxymethylglutaryl CoA synthase, EC 2.3.3.10
   CoA + H+ + Hydroxymethylglutaryl CoA -> Acetoacetyl-CoA + Acetyl-CoA + H2O  (cytoplasm)
   Genes: GLP15_953-t26_1-p1

Nucleotides
1. Sulfate adenylyltransferase, EC 2.7.7.4
   ATP + H+ + Sulfate -> Adenosine 5'-phosphosulfate + Diphosphate  (cytoplasm)
   Genes: GLP15_1574-t26_1-p1 or GLP15_627-t26_1-p1
2. Nucleoside-diphosphate kinase (ATP dIDP), EC 2.7.4.6
   ATP + DIDP; 2'-deoxyinosine-5'-diphosphate(3-) -> ADP + DITP(4-)  (cytoplasm)
   Genes: GLP15_3105-t26_1-p1

Xylose Metabolism
1. Xylose reductase, EC 1.1.1.307, 1.1.1.21
   H+ + NADPH + D-Xylose -> NADP+ + Xylitol  (cytoplasm)
   Genes: GLP15_3959-t26_1-p1

Glyoxylate and dicarboxylate metabolism
1. 2-dehydro-3-deoxy-phosphogluconate aldolase, EC 4.1.3.16, 4.1.3.42
   4 Hydroxy 2 oxoglutarate -> Glyoxylate + Pyruvate  (cytoplasm)
   Genes: GLP15_184-t26_1-p1
2. Serine-glyoxilate aminotransferase, EC 2.6.1.45
   Glyoxylate + L-Serine -> Glycine + Hydroxypyruvate  (cytoplasm)

Alanine, aspartate and glutamate metabolism
1. Serine-pyruvate aminotransferase, EC 2.6.1.51
   Pyruvate + L-Serine -> L-Alanine + Hydroxypyruvate  (cytoplasm)
   Genes: GLP15_2543-t26_1-p1

Carbohydrates and related molecules
1. Arabinose reductase, EC 1.1.1.2, 1.1.1.21
   L-Arabinose + H+ + NADPH -> L Arabinitol + NADP+  (cytoplasm)
   Genes: GLP15_1649-t26_1-p1

Aminosugars metabolism
1. UDP N acetylglucosamine 4 epimerase, EC 5.1.3.2, 5.1.3.7
   UDP-N-acetyl-D-glucosamine -> UDP N acetyl D galactosamine  (cytoplasm)
   Genes: GLP15_4908-t26_1-p1
2. N acetylglucosamine 6 phosphate synthase, EC 2.3.1.4
   Acetyl-CoA + D-Glucosamine 6-phosphate -> N-Acetyl-D-glucosamine 6-phosphate + CoA + H+  (cytoplasm)
   Genes: GLP15_403-t26_1-p1

Threonine and Lysine Metabolism
1. L-allo-threonine dehydrogenase, EC 1.1.1.381
   L-Allo-threonine + NADP+ -> L-2-Amino-3-oxobutanoate + H+ + NADPH  (cytoplasm)
   Genes: GLP15_4650-t26_1-p1
2. Diaminopimelate decarboxylase, EC 4.1.1.20
   Meso-2,6-Diaminoheptanedioate + H+ -> CO2 + L-Lysine  (cytoplasm)
   Genes: GLP15_4566-t26_1-p1

Murein Recycling
1. L-alanyl-gamma-L-glutamate peptidase, EC 3.4.13.18
   L-alanine-L-glutamate + H2O -> L-Alanine + L-Glutamate  (cytoplasm)
   Genes: GLP15_1774-t26_1-p1 or GLP15_2431-t26_1-p1

TCA cycle
1. Pyruvate carboxylase, EC 6.4.1.1
   ATP + Bicarbonate + Pyruvate -> ADP + H+ + Oxaloacetate + Phosphate  (cytoplasm)
   Genes: GLP15_184-t26_1-p1
2. Pyruvate dehydrogenase (dihydrolipoamide dehydrogenase) reversible, EC 1.8.1.4
   Dihydrolipoamide + NAD+ -> H+ + Lipoamide + NADH  (cytoplasm)
   Genes: GLP15_3050-t26_1-p1

Quinone Biosynthesis
1. HBZOPT6
   4-Hydroxybenzoate + All-trans-Octaprenyl diphosphate (5 repeating units) -> 3 Hexaprenyl 4 hydroxybenzoate + Diphosphate  (cytoplasm)
   Genes: (GLP15_3667-t26_1-p1 and GLP15_5197-t26_1-p1) or GLP15_4497-t26_1-p1
2. OHPHM6n
   2-Octaprenyl-6-hydroxyphenol (5 repeating units) + S-Adenosyl-L-methionine -> 2-Octaprenyl-6-methoxyphenol (5 repeating units) + S-Adenosyl-L-homocysteine + H+  (cytoplasm)
   Genes: GLP15_1169-t26_1-p1

Glycerolipid Synthesis
1. PSD HP, EC 4.1.1.65
   H+ + Phosphatidylserine Hp specific -> CO2 + Phosphatidylethanolamine Hp specific  (cytoplasm)
   Genes: GLP15_5211-t26_1-p1

Amino sugar and nucleotide sugar metabolism
1. UDP-L-arabinose 4-epimerase, EC 5.1.3.5
   UDP-D-xylose -> UDP-L-arabinose  (cytoplasm)
   Genes: GLP15_4908-t26_1-p1

Biosynthesis of unsaturated fatty acids
1. 3-oxoacyl-CoA synthase (18:0), EC 2.3.1.199
   Malonyl CoA C24H33N7O19P3S + Palmitoyl-CoA (n-C16:0CoA) -> 3-Oxooctadecanoyl-CoA + CO2 + CoA  (cytoplasm)
   Genes: GLP15_536-t26_1-p1
2. Stearoyl-CoA delta9-desaturase, EC 1.14.19.1
   2 Ferrocytochrome b5 + 2 H+ + O2 + Stearoyl-CoA (n-C18:0CoA) -> 2 Ferricytochrome b5 + 2 H2O + (9Z)-octadecenoyl-coa  (cytoplasm)
   Genes: GLP15_3250-t26_1-p1

Methane metabolism
1. Carbon-monoxide:acceptor oxidoreductase
   Carbon monoxide + FAD + H2O -> CO2 + FADH2  (cytoplasm)
   Genes: GLP15_935-t26_1-p1 and GLP15_935-t26_1-p1

Pyruvate metabolism;Glyoxylate metabolism
1. (FeFe)-hydrogenase, cytoplasm, EC 1.12.7.2, 1.12.99.-
   2 Reduced ferredoxin -> 2 Oxidized ferredoxin + Hydrogen + 2 H+  (cytoplasm)
   Genes: GLP15_1240-t26_1-p1

Sulfur metabolism
1. Sulfite oxidase, EC 1.8.3.1
   H2O + O2 + Sulfite -> Hydrogen peroxide + H+ + Sulfate  (cytoplasm)
   Genes: GLP15_3250-t26_1-p1

Other Amino Acid Metabolism
1. Choline dehydrogenase, EC 1.1.1.1
   Choline + NAD+ -> Betaine aldehyde + H+ + NADH  (cytoplasm)
   Genes: GLP15_4141-t26_1-p1 or GLP15_696-t26_1-p1

Histidine metabolism
1. Phosphoribosylpyrophosphate synthetase, EC 2.7.6.1
   ATP + Alpha-D-Ribose 5-phosphate -> AMP + H+ + 5-Phospho-alpha-D-ribose 1-diphosphate  (cytoplasm)
   Genes: GLP15_409-t26_1-p1

Biotin metabolism
1. Biotin acetyl CoA carboxylase ligase, EC 6.3.4.10, 6.3.4.15, 6.3.4.11, 6.2.1.11, 6.3.4.9
   ATP + Biotin + H+ -> Biotinyl 5 AMP + Diphosphate  (cytoplasm)
   Genes: GLP15_2297-t26_1-p1

Tryptophan metabolism
1. Tryptophan transaminase, EC 2.6.1.27
   2-Oxoglutarate + L-Tryptophan -> L-Glutamate + Indolepyruvate  (cytoplasm)
   Genes: GLP15_3991-t26_1-p1 or GLP15_43-t26_1-p1

Translation
1. Pseudouridylate synthase
   2 H+ + Alpha-D-Ribose 5-phosphate + Uracil -> H2O + Pseudouridine 5 phosphate C9H11N2O9P  (cytoplasm)
   Genes: GLP15_1697-t26_1-p1

Lysine metabolism
1. Glutaryl-CoA synthetase, EC 6.2.1.6
   ATP + CoA + Glutarate -> ADP + Glutaryl-CoA mitochondria + Phosphate  (cytoplasm)
   Genes: GLP15_4939-t26_1-p1

Thiamin Biosynthesis
1. THZSN
   L-Cysteine + 1-deoxy-D-xylulose + L-Tyrosine -> 4-Hydroxy-benzyl alcohol + 4-Methyl-5-(2-hydroxyethyl)-thiazole + CO2 + H2O + H+ + Ammonium + Pyruvate  (cytoplasm)
   Genes: GLP15_2683-t26_1-p1

Arginine and proline metabolism;Urea cycle and metabolism of amino groups
1. Ornithine carbamoyltransferase, EC 2.1.3.3
   Carbamoyl phosphate + Ornithine -> L-Citrulline + Phosphate  (cytoplasm)
   Genes: GLP15_2721-t26_1-p1

Cofactor biosynthesis: Riboflavin biosynthesis
1. ATP:FMN adenylyltransferase, EC 2.7.7.2
   ATP + FMN + 2 H+ -> FAD + Diphosphate  (cytoplasm)
   Genes: GLP15_2890-t26_1-p1

Alternate Carbon, Butanediol Metabolism
1. Acetoin dehydrogenase
   R Acetoin + CoA + NAD+ -> Acetaldehyde + Acetyl-CoA + H+ + NADH  (cytoplasm)
   Genes: GLP15_685-t26_1-p1

Vitamins & Cofactor Biosynthesis
1. MDHi2, EC 1.1.1.37, 1.1.1.299
   H+ + NADH + Oxaloacetate -> L-Malate + NAD+  (cytoplasm)
2. MDHy, EC 1.1.1.82, 1.1.1.299
   L-Malate + NADP+ -> H+ + NADPH + Oxaloacetate  (cytoplasm)

PEP-dependent transporter
1. D-sorbitol transport via PEP:Pyr PTS
   Phosphoenolpyruvate [cytoplasm] + D-Sorbitol [extracellular] -> Pyruvate [cytoplasm] + D-Sorbitol 6-phosphate [cytoplasm]

Fatty acid synthesis
1. Butyrate Coenzyme A Ligase
   ATP + CoA + Decanoate (n-C10:0) -> AMP + Decanoyl-CoA (n-C10:0CoA) + Diphosphate  (cytoplasm)

Phosphoglycerolipid metabolism
1. CDP-diacylglycerol synthase (18:1(9Z)/16:0)
   CTP + H+ + 1-(9Z)-octadecenoyl,2-hexadecanoyl-sn-glycerol 3-phosphate -> CDP-1-(11Z)-octadecenoyl,2-hexadecanoyl-sn-glycerol + Diphosphate  (cytoplasm)

Asparagine metabolism
1. L asparaginase  extracellular, EC 3.5.1.1, 3.5.5.4, 3.5.1.38
   L-Asparagine + H2O -> L-Aspartate + Ammonium  (extracellular)

Pyruvate metabolism;CO2 fixation
1. Pyruvate synthase, EC 1.2.7.11, 1.2.7.1
   CoA + 2 Oxidized ferredoxin + 3 H+ + Pyruvate -> Acetyl-CoA + CO2 + 2 Reduced ferredoxin  (cytoplasm)
   Genes: GLP15_480-t26_1-p1

Carbon fixation
1. Malate dehydrogenase (NADP+), EC 1.1.1.82, 1.1.1.299
   H+ + NADPH + Oxaloacetate -> L-Malate + NADP+  (cytoplasm)
   Genes: GLP15_4231-t26_1-p1

Aromatic Acid Breakdown
1. 3 Nitrotyramine oxygen oxidoreductase deaminating  flavin containing   periplasm
   3 Nitrotyramine [extracellular] + H2O [extracellular] + O2 [extracellular] -> 4 Hydroxy 3 Nitro Phenylacetaldehyde [periplasm] + Hydrogen peroxide [extracellular] + Ammonium [extracellular]
   Genes: GLP15_165-t26_1-p1

Transport, thylakoid lumen
1. Chlorophyllide a transport via ABC system, thylakoid lumen
   ATP + H2O -> ADP + Chlorophyllide a + H+ + Phosphate  (cytoplasm)
   Genes: GLP15_1629-t26_1-p1
2. Chlorophyllide a transport via ABC system, thylakoid lumen
   ATP + H2O -> ADP + Chlorophyllide a + H+ + Phosphate  (cytoplasm)
   Genes: GLP15_1629-t26_1-p1

Phenylalanine, tyrosine and tryptophan biosynthesis
1. L-Phenylalanine:2-oxoglutarate aminotransferase, chloroplast, EC 2.6.1.57, 2.6.1.42, 2.6.1.58, 2.6.1.9, 2.6.1.5, 2.6.1.1
   L-Glutamate + Phenylpyruvate -> 2-Oxoglutarate + L-Phenylalanine  (cytoplasm)
   Genes: GLP15_2904-t26_1-p1

Glycolysis / Gluconeogenesis;Carbon fixation
1. Phosphoglycerate kinase, chloroplast, EC 2.7.2.3
   3-Phospho-D-glyceroyl phosphate + ADP -> 3-Phospho-D-glycerate + ATP  (cytoplasm)
   Genes: GLP15_1654-t26_1-p1

Pentose phosphate pathway;Carbon fixation
1. Transketolase 2, EC 2.2.1.1
   D-Erythrose 4-phosphate + D-Xylulose 5-phosphate -> Beta-D-Fructose 6-phosphate + Glyceraldehyde 3-phosphate  (cytoplasm)
   Genes: GLP15_973-t26_1-p1

Glucan Metabolism
1. Glucan hydrolysis by beta-1,4- and beta-1,3 glucosidase
   Beta-1,3/1,4-glucan (Barley, n=6, Glc beta1->3,4 Glc) + 5 H2O -> 6 D-Glucose  (cytoplasm)
2. Glucan hydrolysis by beta-1,4- and beta-1,3 glucosidase
   Beta-1,3/1,4-glucan (Barley, n=1500, Glc beta1->3,4 Glc) + 249 H2O -> 250 Beta-1,3/1,4-glucan (Barley, n=6, Glc beta1->3,4 Glc)  (extracellular)

Transport, mitochondria
1. 5,10-Methenyltetrahydrofolate uptake carrier, mitochondria
   H+ [cytoplasm] + 5,10-Methenyltetrahydrofolate [cytoplasm] -> H+ [mitochondrion] + 5,10-Methenyltetrahydrofolate [mitochondrion]
2. 5-Formyltetrahydrofolate uptake carrier, mitochondria
   5-Formyltetrahydrofolate [cytoplasm] + H+ [cytoplasm] -> 5-Formyltetrahydrofolate [mitochondrion] + H+ [mitochondrion]

Secondary transporters
1. HMR 3951
   Sodium [cytoplasm] + Sulfite [cytoplasm] -> Sodium [extracellular] + Sulfite [extracellular]

Phosphate and sulfur
1. Sulfite reductase  NADPH2, EC 1.8.1.2
   3 H2O + Hydrogen sulfide + 3 NADP+ -> 4 H+ + 3 NADPH + Sulfite  (cytoplasm)

Transport, nucleus
1. UDP-glucose ABC transporter, nuclear
   ATP + H2O -> ADP + H+ + Phosphate + UDPglucose  (cytoplasm)

One carbon pool by folate
1. 5,10-Methenyltetrahydrofolate aminomethyltransferase, EC 2.1.2.10
   5-Formyltetrahydrofolate + 2 H+ -> H2O + 5,10-Methenyltetrahydrofolate  (mitochondrion)

Amino acid metabolism: Cysteine and Methionine metabolism
1. Ferredoxin-sulfite reductase
   6 Reduced ferredoxin + 7 H+ + Sulfite -> 6 Oxidized ferredoxin + 3 H2O + Hydrogen sulfide  (cytoplasm)

Transport, Lysosomal
1. Sulfate transport (lysosome)
   Sulfate [lysosome] -> Sulfate [cytoplasm]